Model Exported from COBRA Toolbox (ashi198/GSMM_internship), a genome-scale metabolic model of an organism or community that the file does not name: subsystems with one or two reactions
The model file names no subsystems; reactions are grouped by the subsystem or pathway that their identifiers have in BiGG, VMH, KEGG or MetaCyc, so a group may be only a fragment of its pathway.

- H2O + N-(6-Aminohexanoyl)-6-aminohexanoate ⇌ 2 6-Aminohexanoate in the unknownCompartment1. N-(6-aminohexanoyl)-6-aminohexanoate amidohydrolase, encoded by COBRAProtein423. Included by getKEGGModelForOrganism (using HMMs)
Subsystem: nylon-6 oligomer degradation

- NAD+ + CoA + Pyruvate ⇌ NADH + CO2 + Acetyl-CoA + H+ in the unknownCompartment1. pyruvate:NAD+ 2-oxidoreductase (CoA-acetylating);, encoded by COBRAProtein103 or COBRAProtein144 or COBRAProtein200. Included by getKEGGModelForOrganism (using HMMs)
Subsystem: pyruvate fermentation to acetate and lactate I

- H2O + GTP → Formate + 7,8-Dihydroneopterin 3'-triphosphate in the unknownCompartment1. GTP 7,8-8,9-dihydrolase, encoded by COBRAProtein442 or COBRAProtein443. Included by getKEGGModelForOrganism (using HMMs)
Subsystem: superpathway of chorismate metabolism

- Methanethiol + O-Acetyl-L-homoserine ⇌ Acetate + L-Methionine in the unknownCompartment1. O-acetyl-L-homoserine:methanethiol 3-amino-3-carboxypropyltransferase;, encoded by COBRAProtein537. Included by getKEGGModelForOrganism (using HMMs)
Subsystem: S-methyl-5-thio-alpha-D-ribose 1-phosphate degradation II

- NADP+ + D-Glucose 6-phosphate ⇌ NADPH + H+ + D-Glucono-1,5-lactone 6-phosphate in the unknownCompartment1. D-glucose-6-phosphate:NADP+ 1-oxidoreductase, encoded by COBRAProtein46. Included by getKEGGModelForOrganism (using HMMs)
Subsystem: pentose phosphate pathway (oxidative branch) I

- ATP + CoA + Propanoate ⇌ Diphosphate + AMP + Propanoyl-CoA in the unknownCompartment1. Propanoate:CoA ligase (AMP-forming), encoded by COBRAProtein611 or COBRAProtein612. Included by getKEGGModelForOrganism (using HMMs)
Subsystem: beta-alanine biosynthesis II

- Phosphoenolpyruvate + Glycerone ⇌ Pyruvate + Glycerone phosphate in the unknownCompartment1. phosphoenolpyruvate:glycerone phosphotransferase, encoded by COBRAProtein356. Included by getKEGGModelForOrganism (using HMMs)
Subsystem: glycerol degradation V

- Dimethylallyl diphosphate + tRNA adenine ⇌ Diphosphate + tRNA containing 6-isopentenyladenosine in the unknownCompartment1. delta2-isopentenyl-diphosphate:tRNA isopentenyltransferase, encoded by COBRAProtein255. Included by getKEGGModelForOrganism (using HMMs)
- UDP-glucose + Zeatin ⇌ UDP + O-beta-D-Glucosylzeatin in the unknownCompartment1. UDPglucose:zeatin O-beta-D-glucosyltransferase, encoded by COBRAProtein884. Included by getKEGGModelForOrganism (using HMMs)
Subsystem: Zeatin biosynthesis

- NAD+ + (R)-3-Hydroxybutanoate ⇌ NADH + H+ + Acetoacetate in the unknownCompartment1. (R)-3-Hydroxybutanoate:NAD+ oxidoreductase, encoded by COBRAProtein23 or COBRAProtein24 or COBRAProtein25 or COBRAProtein26. Included by getKEGGModelForOrganism (using HMMs)
Subsystem: Synthesis and degradation of ketone bodies

- NAD+ + (2S,3S)-2,3-Dihydro-2,3-dihydroxybenzoate ⇌ NADH + H+ + 2,3-Dihydroxybenzoate in the unknownCompartment1. 2,3-dihydro-2,3-dihydroxybenzoate:NAD+ oxidoreductase, encoded by COBRAProtein23 or COBRAProtein24 or COBRAProtein25. Included by getKEGGModelForOrganism (using HMMs)
- Isochorismate ⇌ Pyruvate + Salicylate in the unknownCompartment1. isochorismate pyruvate-lyase (salicylate-forming), encoded by COBRAProtein498. Included by getKEGGModelForOrganism (using HMMs)
Subsystem: Biosynthesis of siderophore group nonribosomal peptides

- D-Arabinose 5-phosphate ⇌ D-Ribulose 5-phosphate in the unknownCompartment1. D-arabinose-5-phosphate aldose-ketose-isomerase, encoded by COBRAProtein667. Included by getKEGGModelForOrganism (using HMMs)
Subsystem: superpathway of (Kdo)2-lipid A biosynthesis

- 4-Hydroxy-2-oxo-heptanedioate ⇌ Pyruvate + Succinate semialdehyde in the unknownCompartment1. 4-hydroxy-2-oxo-heptandioate succinate-semialdehyde-lyase (pyruvate-forming), encoded by COBRAProtein487. Included by getKEGGModelForOrganism (using HMMs)
Subsystem: 4-hydroxyphenylacetate degradation

- Oxygen + 2 H+ + Stearoyl-CoA + 2 Ferrocytochrome b5 → 2 H2O + Oleoyl-CoA + 2 Ferricytochrome b5 in the unknownCompartment1. steroyl-CoA,hydrogen-donor:oxygen oxidoreductase, encoded by COBRAProtein164. Included by getKEGGModelForOrganism (using HMMs)
Subsystem: Biosynthesis of unsaturated fatty acids

- ATP + CoA + Itaconate ⇌ ADP + Orthophosphate + Itaconyl-CoA in the unknownCompartment1. Itaconate:CoA ligase (ADP-forming), encoded by COBRAProtein617 or COBRAProtein618. Included by getKEGGModelForOrganism (using HMMs)
Subsystem: C5-Branched dibasic acid metabolism

- NAD+ + D-Mannitol 1-phosphate ⇌ NADH + H+ + beta-D-Fructose 6-phosphate in the unknownCompartment1. D-Mannitol-1-phosphate:NAD+ 5-oxidoreductase, encoded by COBRAProtein11. Included by getKEGGModelForOrganism (using HMMs)
Subsystem: superpathway of hexitol degradation (bacteria)

- NADP+ + Tropine ⇌ NADPH + H+ + Tropinone in the unknownCompartment1. pseudotropine:NADP+ 3-oxidoreductase, encoded by COBRAProtein23 or COBRAProtein25 or COBRAProtein26. Included by getKEGGModelForOrganism (using HMMs)
Subsystem: Tropane, piperidine and pyridine alkaloid biosynthesis

- NAD+ + (R)-3-(4-Hydroxyphenyl)lactate ⇌ NADH + H+ + 3-(4-Hydroxyphenyl)pyruvate in the unknownCompartment1. (R)-3-(4-hydroxyphenyl)lactate:NAD+ 2-oxidoreductase, encoded by COBRAProtein20 or COBRAProtein57. Included by getKEGGModelForOrganism (using HMMs)
- NADP+ + (R)-3-(4-Hydroxyphenyl)lactate ⇌ NADPH + H+ + 3-(4-Hydroxyphenyl)pyruvate in the unknownCompartment1. (R)-3-(4-hydroxyphenyl)lactate:NADP+ 2-oxidoreductase, encoded by COBRAProtein57. Included by getKEGGModelForOrganism (using HMMs)
Subsystem: rosmarinic acid biosynthesis I

- O-Acetyl-L-serine + Hydrogen selenide ⇌ Acetate + L-Selenocysteine in the unknownCompartment1. O3-Acetyl-L-serine acetate-lyase (adding hydrogen sulfide), encoded by COBRAProtein519. Included by getKEGGModelForOrganism (using HMMs)
Subsystem: superpathway of seleno-compound metabolism

- NADPH + H+ + (S)-2-Acetolactate → NADP+ + (R)-2,3-Dihydroxy-3-methylbutanoate in the unknownCompartment1. (R)-2,3-dihydroxy-3-methylbutanoate:NADP+ oxidoreductase (isomerizing), encoded by COBRAProtein52. Included by getKEGGModelForOrganism (using HMMs)
Subsystem: superpathway of branched chain amino acid biosynthesis

- H2O + 3-Ketolactose ⇌ beta-D-Glucose + 3-Keto-beta-D-galactose in the unknownCompartment1. 3-Ketolactose galactohydrolase, encoded by COBRAProtein398. Included by getKEGGModelForOrganism (using HMMs)
Subsystem: lactose degradation II

- NADH + Oxygen + H+ + 1,1-Dichloro-2,2-bis(4-chlorophenyl)ethylene ⇌ NAD+ + cis-3-[2,2-Dichloro-1-(4-chlorophenyl)vinyl]-6-chlorocyclohexa-3,5-diene-1,2-diol in the unknownCompartment1. rxn03772, encoded by COBRAProtein150. Included by getKEGGModelForOrganism (using HMMs)
Subsystem: DDT degradation

- NADP+ + 3-Hydroxybutanoyl-CoA ⇌ NADPH + H+ + Acetoacetyl-CoA in the unknownCompartment1. (S)-3-Hydroxybutanoyl-CoA:NADP+ oxidoreductase, encoded by COBRAProtein38 or COBRAProtein39. Included by getKEGGModelForOrganism (using HMMs)
Subsystem: acetyl-CoA fermentation to butanoate II

- H2O + Crotonoyl-CoA ⇌ 3-Hydroxybutanoyl-CoA in the unknownCompartment1. rxn03874, encoded by COBRAProtein502 or COBRAProtein516. Included by getKEGGModelForOrganism (using HMMs)
Subsystem: unsaturated, even numbered fatty acid beta-oxidation

- NADP+ + L-Idonate ⇌ NADPH + H+ + 5-Dehydro-D-gluconate in the unknownCompartment1. L-idonate:NADP oxidoreductase, encoded by COBRAProtein3. Included by getKEGGModelForOrganism (using HMMs)
Subsystem: L-idonate degradation

- H2O + Phosphatidylcholine ⇌ Linoleate + 1-Acyl-sn-glycero-3-phosphocholine in the unknownCompartment1. phosphatidylcholine 2-acylhydrolase, encoded by COBRAProtein364. Included by getKEGGModelForOrganism (using HMMs)
- Oxygen + 2 H+ + 2 Ferrocytochrome b5 + Linoleate → 2 H2O + 2 Ferricytochrome b5 + Crepenynate in the unknownCompartment1. linoleate, ferrocytochrome-b5:oxygen oxidoreductase (12,13-dehydrogenating), encoded by COBRAProtein28. Included by getKEGGModelForOrganism (using HMMs)
Subsystem: Linoleic acid metabolism

- H2O + Globoside (G00094) ⇌ N-Acetyl-D-galactosamine + Globotriaosylceramide in the unknownCompartment1. R05963_c, encoded by COBRAProtein869 or COBRAProtein870 or COBRAProtein871 or COBRAProtein872. Included by getKEGGModelForOrganism (using HMMs)
- H2O + Globotriaosylceramide ⇌ D-Galactose + Lactosylceramide (G00092) in the unknownCompartment1. R05961, encoded by COBRAProtein403 or COBRAProtein832. Included by getKEGGModelForOrganism (using HMMs)
Subsystem: Glycosphingolipid biosynthesis - globo series

- H2O + GM2 ⇌ N-Acetyl-D-galactosamine + GM3 (G00108) in the unknownCompartment1. N-Acetyl-D-galactosaminyl-(N-acetylneuraminyl)-D-galactosyl-D-, encoded by COBRAProtein869 or COBRAProtein870 or COBRAProtein871 or COBRAProtein872. Included by getKEGGModelForOrganism (using HMMs)
Subsystem: Glycosphingolipid biosynthesis - ganglio series

- H2O + Penicillin ⇌ Penicilloic acid in the unknownCompartment1. Penicillin hydrolase, encoded by COBRAProtein910 or COBRAProtein911. Included by getKEGGModelForOrganism (using HMMs)
Subsystem: Penicillin and cephalosporin biosynthesis

- H2O + NAD+ + Perillyl aldehyde → NADH + H+ + Perillic acid in the unknownCompartment1. Aldehyde:NAD+ oxidoreductase, encoded by COBRAProtein85 or COBRAProtein86 or COBRAProtein87. Included by getKEGGModelForOrganism (using HMMs)
Subsystem: Limonene and pinene degradation

- ATP + Formate + 5'-Phosphoribosylglycinamide ⇌ ADP + Orthophosphate + 5'-Phosphoribosyl-N-formylglycinamide in the unknownCompartment1. formate:N1-(5-phospho-beta-D-ribosyl)glycinamide ligase (ADP-forming), encoded by COBRAProtein465. Included by getKEGGModelForOrganism (using HMMs)
Subsystem: superpathway of purine nucleotides de novo biosynthesis II

- 11 NADPH + S-Adenosyl-L-methionine + 10 H+ + 9 Malonyl-CoA + Acyl-carrier protein ⇌ 6 H2O + 11 NADP+ + 9 CoA + 9 CO2 + S-Adenosyl-L-homocysteine + Dihydromonacolin L-[acyl-carrier protein] in the unknownCompartment1. acyl-CoA:malonyl-CoA C-acyltransferase (dihydromonacolin L-[acp]-forming), encoded by COBRAProtein762. Included by getKEGGModelForOrganism (using HMMs)
Subsystem: lovastatin biosynthesis

- NADPH + Acetyl-CoA + H+ + 3 Malonyl-CoA ⇌ H2O + NADP+ + 4 CoA + 3 CO2 + 6-Methylsalicylate in the unknownCompartment1. acyl-CoA:malonyl-CoA C-acyltransferase (decarboxylating, oxoacyl-reducing, thioester-hydrolysing and cyclizing), encoded by COBRAProtein207. Included by getKEGGModelForOrganism (using HMMs)
Subsystem: patulin biosynthesis

- 1,7-Dimethylxanthine ⇌ 5-Acetylamino-6-formylamino-3-methyluracil in the unknownCompartment1. rxn07730, encoded by COBRAProtein194. Included by getKEGGModelForOrganism (using HMMs)
Subsystem: Caffeine metabolism

- ATP + Fructoselysine ⇌ ADP + Fructoselysine 6-phosphate in the unknownCompartment1. ATP:D-fructosyl-L-lysine 6-phosphotransferase, encoded by COBRAProtein285. Included by getKEGGModelForOrganism (using HMMs)
Subsystem: fructoselysine and psicoselysine degradation

- H2O + NAD+ + 2-trans,6-trans-Farnesal → NADH + H+ + Farnesoic acid in the unknownCompartment1. farnesal:NAD+ oxidoreductase, encoded by COBRAProtein85 or COBRAProtein86 or COBRAProtein87. Included by getKEGGModelForOrganism (using HMMs)
Subsystem: Insect hormone biosynthesis

- beta-D-Ribopyranose ⇌ beta-D-Ribofuranose in the unknownCompartment1. D-ribose pyranase, encoded by COBRAProtein812. Included by getKEGGModelForOrganism (using HMMs)
Subsystem: ribose phosphorylation

- NAD+ + CoA + 2-Oxoglutarate ⇌ NADH + CO2 + H+ + Succinyl-CoA in the unknownCompartment1. 2-oxoglutarate:NAD+ 2-oxidoreductase (CoA-succinylating);, encoded by COBRAProtein106 or COBRAProtein144 or COBRAProtein201. Included by getKEGGModelForOrganism (using HMMs)
Subsystem: superpathway of cytosolic glycolysis (plants), pyruvate dehydrogenase and TCA cycle

- UDP-N-acetyl-alpha-D-glucosamine + di-trans,poly-cis-Undecaprenyl phosphate ⇌ UMP + N-Acetyl-D-glucosaminyldiphosphoundecaprenol in the unknownCompartment1. UDP-N-acetyl-D-glucosamine:undecaprenyl-phosphate N-acetyl-D-glucosamine phosphotransferase, encoded by COBRAProtein724. Included by getKEGGModelForOrganism (using HMMs)
Subsystem: enterobacterial common antigen biosynthesis

- L-Glutamate + 2-Amino-2-deoxyisochorismate ⇌ L-Glutamine + Chorismate in the unknownCompartment1. (2S)-2-amino-4-deoxychorismate:L-glutamate aminotransferase, encoded by COBRAProtein498 or COBRAProtein499 or COBRAProtein501. Included by getKEGGModelForOrganism (using HMMs)
- (5S,6S)-6-Amino-5-hydroxycyclohexa-1,3-diene-1-carboxylate ⇌ (1R,6S)-6-Amino-5-oxocyclohex-2-ene-1-carboxylate in the unknownCompartment1. (5S,6S)-6-amino-5-hydroxycyclohexa-1,3-diene-1-carboxyate isomerase, encoded by COBRAProtein820. Included by getKEGGModelForOrganism (using HMMs)
Subsystem: phenazine-1-carboxylate biosynthesis

- H2O + beta-D-Fructofuranosyl-alpha-D-mannopyranoside 6F-phosphate ⇌ Orthophosphate + beta-D-Fructofuranosyl-alpha-D-mannopyranoside in the unknownCompartment1. beta-D-fructofuranosyl-alpha-D-mannopyranoside-6F-phosphate phosphohydrolase, encoded by COBRAProtein878. Included by getKEGGModelForOrganism (using HMMs)
Subsystem: mannosylfructose biosynthesis

- NAD+ + S-(Hydroxymethyl)mycothiol ⇌ NADH + H+ + S-Formylmycothiol in the unknownCompartment1. S-(hydroxymethyl)mycothiol:NAD+ oxidoreductase, encoded by COBRAProtein1. Included by getKEGGModelForOrganism (using HMMs)
Subsystem: methanol oxidation to carbon dioxide

- ATP + D-Alanine + (R)-Lactate ⇌ ADP + Orthophosphate + D-Alanyl-(R)-lactate in the unknownCompartment1. D-alanine:(R)-lactate ligase (ADP-forming), encoded by COBRAProtein626. Included by getKEGGModelForOrganism (using HMMs)
Subsystem: vancomycin resistance I

- H2O + ATP + 1,6-Anhydro-N-acetyl-beta-muramate ⇌ ADP + N-Acetyl-beta-muramate 6-phosphate in the unknownCompartment1. ATP:1,6-anhydro-N-acetylmuramate 6-phosphotransferase, encoded by COBRAProtein847. Included by getKEGGModelForOrganism (using HMMs)
Subsystem: anhydromuropeptides recycling II

- H2O + 5'-Methylthioadenosine ⇌ Ammonia + 5'-S-Methyl-5'-thioinosine in the unknownCompartment1. S-methyl-5'-thioadenosine amidohydrolase, encoded by COBRAProtein426 or COBRAProtein436. Included by getKEGGModelForOrganism (using HMMs)
Subsystem: S-methyl-5'-thioadenosine degradation III

- ATP + Molybdopterin ⇌ Diphosphate + Adenylated molybdopterin in the unknownCompartment1. ATP:molybdopterin adenylyltransferase, encoded by COBRAProtein761 or COBRAProtein768 or COBRAProtein769. Included by getKEGGModelForOrganism (using HMMs)
- Molybdate + Adenylated molybdopterin ⇌ H2O + AMP + Molybdoenzyme molybdenum cofactor in the unknownCompartment1. adenylyl-molybdopterin:molybdate molybdate transferase (AMP-forming), encoded by COBRAProtein768 or COBRAProtein769. Included by getKEGGModelForOrganism (using HMMs)
Subsystem: molybdenum cofactor biosynthesis

- CMP-3-deoxy-D-manno-octulosonate + KDO2-lipid IVA ⇌ CMP + alpha-Kdo-(2->8)-alpha-Kdo-(2->4)-alpha-Kdo-(2->6)-lipid IVA in the unknownCompartment1. CMP-3-deoxy-D-manno-oct-2-ulosonate:(KDO)2-lipid IVA 3-deoxy-D-manno-oct-2-ulosonate transferase [(2->8) glycosidic bond-forming], encoded by COBRAProtein699. Included by getKEGGModelForOrganism (using HMMs)
- CMP-3-deoxy-D-manno-octulosonate + Di[3-deoxy-D-manno-octulosonyl]-lipid IV(A) ⇌ CMP + alpha-Kdo-(2->8)-alpha-Kdo-(2->4)-alpha-Kdo-(2->6)-lipid IVA (G13060) in the unknownCompartment1. (KDO)2-lipid IVA (2-8) 3-deoxy-D-manno-octulosonic acid transferase, encoded by COBRAProtein699. Included by getKEGGModelForOrganism (using HMMs)
Subsystem: Kdo transfer to lipid IVA III (Chlamydia)

- NADPH + Oxygen + H+ + Taxa-4(20),11(12)-dien-5alpha-acetoxy-10beta-ol ⇌ H2O + NADP+ + 10beta,14beta-Dihydroxytaxa-4(20),11-dien-5alpha-yl acetate in the unknownCompartment1. 10beta-hydroxytaxa-4(20),11-dien-5alpha-yl-acetate,NADPH:oxygen 14-oxidoreductase, encoded by COBRAProtein923. Included by getKEGGModelForOrganism (using HMMs)
Subsystem: Diterpenoid biosynthesis

- H2O + Leukotriene C4 ⇌ L-Glutamate + Leukotriene D4 in the unknownCompartment1. leukotriene-C4 hydrolase, encoded by COBRAProtein221. Included by getKEGGModelForOrganism (using HMMs)
Subsystem: arachidonate metabolites biosynthesis

- Orthophosphate + Chitobiose ⇌ N-Acetyl-D-glucosamine + N-Acetyl-alpha-D-glucosamine 1-phosphate in the unknownCompartment1. N,N'-diacetylchitobiose:phosphate N-acetyl-D-glucosaminyltransferase, encoded by COBRAProtein229 or COBRAProtein230. Included by getKEGGModelForOrganism (using HMMs)
Subsystem: chitin derivatives degradation

- H2O + 4-Amino-5-aminomethyl-2-methylpyrimidine ⇌ Ammonia + 4-Amino-5-hydroxymethyl-2-methylpyrimidine in the unknownCompartment1. 4-amino-5-aminomethyl-2-methylpyrimidine aminohydrolase, encoded by COBRAProtein765. Included by getKEGGModelForOrganism (using HMMs)
Subsystem: base-degraded thiamine salvage

- 5-Phospho-alpha-D-ribose 1-diphosphate + Decaprenol phosphate ⇌ Diphosphate + trans,octacis-Decaprenylphospho-beta-D-ribofuranose 5-phosphate in the unknownCompartment1. trans,octacis-decaprenylphospho-beta-D-ribofuranose 5-phosphate:diphosphate phospho-alpha-D-ribosyltransferase, encoded by COBRAProtein892. Included by getKEGGModelForOrganism (using HMMs)
Subsystem: mycolyl-arabinogalactan-peptidoglycan complex biosynthesis

- H2O + NADP+ + 4-Oxo-1-(3-pyridyl)-1-butanone ⇌ NADPH + H+ + 3-Succinoylpyridine in the unknownCompartment1. 4-oxo-4-(pyridin-3-yl)butanal:NADP+ oxidoreductase, encoded by COBRAProtein85 or COBRAProtein86 or COBRAProtein87 or COBRAProtein88. Included by getKEGGModelForOrganism (using HMMs)
Subsystem: nicotine degradation II (pyrrolidine pathway)

- UDP-N,N'-diacetylbacillosamine + tritrans,heptacis-Undecaprenyl phosphate ⇌ UMP + N,N'-Diacetyl-alpha-D-bacillosaminyldiphospho-tritrans,heptacis-undecaprenol in the unknownCompartment1. UDP-N,N'-diacetylbacillosamine:tritrans,heptacis-undecaprenyl-phosphate N,N'-diacetylbacillosamine transferase, encoded by COBRAProtein885 or COBRAProtein886 or COBRAProtein887. Included by getKEGGModelForOrganism (using HMMs)
- UDP-N-acetyl-D-galactosamine + N,N'-Diacetyl-alpha-D-bacillosaminyldiphospho-tritrans,heptacis-undecaprenol ⇌ UDP + N-Acetyl-D-galactosaminyl-alpha-(1->3)-N,N'-diacetyl-alpha-D-bacillosaminyldiphospho-tritrans,heptacis-undecaprenol in the unknownCompartment1. UDP-N-acetyl-alpha-D-galactosamine:N,N'-diacetyl-alpha-D-bacillosaminyl-diphospho-tritrans,heptacis-undecaprenol 3-alpha-N-acetyl-D-galactosaminyltransferase, encoded by COBRAProtein899. Included by getKEGGModelForOrganism (using HMMs)
Subsystem: protein N-glycosylation (bacterial)

- NAD+ + 6-Phospho-D-gluconate ⇌ NADH + CO2 + H+ + D-Ribulose 5-phosphate in the unknownCompartment1. 6-phospho-D-gluconate:NAD+ 2-oxidoreductase (decarboxylating), encoded by COBRAProtein36 or COBRAProtein45. Included by getKEGGModelForOrganism (using HMMs)
Subsystem: heterolactic fermentation

- NADP+ + Agroclavine ⇌ NADPH + H+ + 6,8-Dimethyl-6,7,8,9-tetradehydroergoline in the unknownCompartment1. agroclavine:NADP+ oxidoreductase, encoded by COBRAProtein85 or COBRAProtein87 or COBRAProtein88 or COBRAProtein89. Included by getKEGGModelForOrganism (using HMMs)
Subsystem: ergotamine biosynthesis

- ATP + H+ + L-Threonine + HCO3- ⇌ H2O + Diphosphate + L-Threonylcarbamoyladenylate in the unknownCompartment1. ATP:L-threonyl,bicarbonate adenylyltransferase, encoded by COBRAProtein833. Included by getKEGGModelForOrganism (using HMMs)
Subsystem: N6-L-threonylcarbamoyladenosine37-modified tRNA biosynthesis

- NADH + Oxygen + H+ + 2-Heptyl-4(1H)-quinolone ⇌ H2O + NAD+ + 2-Heptyl-3-hydroxy-quinolone in the unknownCompartment1. 2-heptyl-4(1H)-quinolone,NADH:oxygen oxidoreductase (3-hydroxylating), encoded by COBRAProtein162. Included by getKEGGModelForOrganism (using HMMs)
Subsystem: 2-heptyl-3-hydroxy-4(1H)-quinolone biosynthesis

- O-Phospho-L-serine + Thiocarboxy-[sulfur-carrier protein] ⇌ Orthophosphate + [Sulfur-carrier protein]-Gly-NH-CH2-C(O)-S-L-cysteine in the unknownCompartment1. O-phospho-L-serine:thiocarboxy-[sulfur-carrier protein] 2-amino-2-carboxyethyltransferase, encoded by COBRAProtein519. Included by getKEGGModelForOrganism (using HMMs)
Subsystem: L-cysteine biosynthesis V (mycobacteria)

- L-Carnitinyl-CoA ⇌ H2O + (E)-4-(Trimethylammonio)but-2-enoyl-CoA in the unknownCompartment1. L-carnitinyl-CoA hydro-lyase [(E)-4-(trimethylammonio)but-2-enoyl-CoA-forming], encoded by COBRAProtein502. Included by getKEGGModelForOrganism (using HMMs)
Subsystem: L-carnitine degradation I

- L-Lysine + 8-Amino-7-oxononanoate ⇌ 7,8-Diaminononanoate + L-2-Aminoadipate 6-semialdehyde in the unknownCompartment1. L-lysine:8-amino-7-oxononanoate aminotransferase, encoded by COBRAProtein277. Included by getKEGGModelForOrganism (using HMMs)
Subsystem: biotin biosynthesis II

- UDP-glucose + Salicyl alcohol ⇌ UDP + Salicin in the unknownCompartment1. UDPglucose:salicyl-alcohol beta-D-glucosyltransferase, encoded by COBRAProtein138.
Subsystem: salicin biosynthesis

- Methylmalonyl-CoA ⇌ CO2 + Propanoyl-CoA in the unknownCompartment1. methylmalonyl-CoA carboxy-lyase, encoded by COBRAProtein138.
Subsystem: conversion of succinate to propanoate

- H2O + Undecaprenyl phosphate alpha-L-Ara4FN ⇌ Formate + Undecaprenyl phosphate alpha-L-Ara4N in the unknownCompartment1. 4-deoxy-4-formamido-L-arabinose-phosphoundecaprenol amidohydrolase, encoded by COBRAProtein138.
Subsystem: polymyxin resistance

- 5-Phospho-alpha-D-ribose 1-diphosphate + 4-Aminobenzoate ⇌ CO2 + Diphosphate + 4-(beta-D-Ribofuranosyl)aniline 5'-phosphate in the unknownCompartment1. 5-phospho-alpha-D-ribose 1-diphosphate:4-aminobenzoate 5-phospho-beta-D-ribofuranosyltransferase (decarboxylating), encoded by COBRAProtein138.
Subsystem: tetrahydromethanopterin biosynthesis